Enterobacter-Hormaechei (paromita98/RECONSTRUCTION-OF-GENOME-SCALE-METABOLIC-MODEL): 6-hydroxymethyl-dihydropterin diphosphate biosynthesis II (Methanocaldococcus)
Organism: Enterobacter hormaechei
3 reactions.

reaction | equation | compartment | EC | gene rule | PMID
2-amino-4-hydroxy-6-(D-erythro-1,2,3-trihydroxypropyl)-7,8-dihydropteridine glycolaldehyde-lyase | Dihydroneopterin => Glycolaldehyde + 6-hydroxymethyl dihydropterin | cytosol | 4.1.2.25 | - | -
ATP:2-amino-4-hydroxy-6-hydroxymethyl-7,8-dihydropteridine 6'-pyrophosphotransferase | ATP + 6-hydroxymethyl dihydropterin => H+ + AMP + 2-Amino-4-hydroxy-6-hydroxymethyl-7-8-dihydropteridinediphosphate | cytosol | 2.7.6.3 | - | -
2-amino-4-hydroxy-6-hydroxymethyldihydropteridine diphosphokinase | ATP + 2-amino-6-[1-hydroxyethyl]-7-methyl-7,8-dihydropterin => 2 H+ + AMP + [1-(2-amino-7-methyl-4-oxo-7,8-dihydro-3H-pteridin-6-yl)]ethyl diphosphate | cytosol | 2.7.6.3 | - | -